Purine metabolism in Thermocrinis ruber
Subsystem of KBase model GCF_000512735.1, a genome-scale metabolic model of Thermocrinis ruber. It holds 31 reactions and 24 genes.
The model file names no subsystems; reactions are grouped by the subsystem or pathway that their identifiers have in BiGG, VMH, KEGG or MetaCyc, so a group may be only a fragment of its pathway.

reaction | equation | compartment | EC | gene rule | PMID
IMP:diphosphate phospho-D-ribosyltransferase | PRPP + HYXN => PPi + H+ + IMP | cytosol | 2.4.2.8 | THERU_RS06715 | -
IMP:L-aspartate ligase (GDP-forming) | GTP + L-Aspartate + IMP => Phosphate + GDP + 2 H+ + Adenylosuccinate | cytosol | 6.3.4.4 | THERU_RS03280 | -
N6-(1,2-dicarboxyethyl)AMP AMP-lyase (fumarate-forming) | Adenylosuccinate <=> AMP + Fumarate | cytosol | 4.3.2.2 | THERU_RS05230 | -
1-(5'-Phosphoribosyl)-5-amino-4-(N-succinocarboxamide)-imidazole AMP-lyase | SAICAR <=> H+ + Fumarate + AICAR | cytosol | 4.3.2.2 | THERU_RS05230 | -
10-Formyltetrahydrofolate:5'-phosphoribosyl-5-amino-4-imidazolecarboxamide formyltransferase | 10-Formyltetrahydrofolate + AICAR <=> Tetrahydrofolate + FAICAR | cytosol | 2.1.2.3 | THERU_RS01800 | -
10-Formyltetrahydrofolate:5'-phosphoribosylglycinamide formyltransferase | 10-Formyltetrahydrofolate + GAR <=> H+ + Tetrahydrofolate + N-Formyl-GAR | cytosol | 2.1.2.2 | THERU_RS01575 | -
5'-Phosphoribosylformylglycinamide:L-glutamine amido-ligase (ADP-forming) | H2O + ATP + L-Glutamine + N-Formyl-GAR => ADP + Phosphate + L-Glutamate + H+ + 5'-Phosphoribosylformylglycinamidine | cytosol | 6.3.5.3 | THERU_RS01810 and THERU_RS06770 and THERU_RS01805 | -
2-(Formamido)-N1-(5-phosphoribosyl)acetamidine cyclo-ligase (ADP-forming) | ATP + 5'-Phosphoribosylformylglycinamidine <=> ADP + Phosphate + H+ + AIR | cytosol | 6.3.3.1 | THERU_RS00295 | -
IMP 1,2-hydrolase (decyclizing) | H2O + IMP <=> FAICAR | cytosol | 2.1.2.3, 3.5.4.10 | THERU_RS01800 | -
IMP:NAD+ oxidoreductase | H2O + NAD + IMP <=> NADH + H+ + XMP | cytosol | 1.1.1.205 | THERU_RS01370 | -
Xanthosine-5'-phosphate:L-glutamine amido-ligase (AMP-forming) | H2O + ATP + L-Glutamine + XMP => PPi + AMP + L-Glutamate + 3 H+ + GMP | cytosol | 6.3.5.2 | THERU_RS03650 | -
ATP:GMP phosphotransferase | ATP + H+ + GMP <=> ADP + GDP | cytosol | 2.7.4.8 | THERU_RS01150 | -
ATP:AMP phosphotransferase | ATP + AMP + H+ <=> 2 ADP | cytosol | 2.7.4.3 | THERU_RS01485 | -
1-(5-Phospho-D-ribosyl)-5-amino-4-imidazolecarboxylate carboxy-lyase | H+ + 5'-Phosphoribosyl-4-carboxy-5-aminoimidazole => CO2 + AIR | cytosol | 4.1.1.21 | (THERU_RS07190 and THERU_RS02525) or THERU_RS07190 or THERU_RS02525 | -
rxn04457 | 5-Hydroxy-2-oxo-4-ureido-2,5-dihydro-1H-imidazole-5-carboxylate => CO2 + (R)-Allantoin | cytosol | - | - | -
5-phosphoribosylamine:diphosphate phospho-alpha-D-ribosyltransferase (glutamate-amidating) | H2O + L-Glutamine + PRPP => PPi + L-Glutamate + H+ + 5-Phosphoribosylamine | cytosol | 2.4.2.14 | THERU_RS04660 | -
5-Phospho-D-ribosylamine:glycine ligase (ADP-forming) | ATP + Glycine + 5-Phosphoribosylamine => ADP + Phosphate + H+ + GAR | cytosol | 6.3.4.13 | THERU_RS05335 | -
ATP:GDP phosphotransferase | ATP + GDP <=> ADP + GTP | cytosol | 2.7.4.6 | THERU_RS03610 | -
ATP:(d)GMP phosphotransferase | ATP + H+ + dGMP <=> ADP + dGDP | cytosol | 2.7.4.12, 2.7.4.8 | THERU_RS01150 | -
ATP:dGDP phosphotransferase | ATP + dGDP <=> ADP + dGTP | cytosol | 2.7.4.6 | THERU_RS03610 | -
dGTP triphosphohydrolase | H2O + dGTP <=> Deoxyguanosine + Triphosphate | cytosol | 3.1.5.1 | THERU_RS01315 | -
GMP:diphosphate 5-phospho-alpha-D-ribosyltransferase | PRPP + Guanine => PPi + H+ + GMP | cytosol | 2.4.2.22, 2.4.2.7, 2.4.2.8 | THERU_RS06715 | -
1-(5-Phosphoribosyl)-5-amino-4-carboxyimidazole:L-aspartate ligase (ADP-forming) | ATP + L-Aspartate + 5'-Phosphoribosyl-4-carboxy-5-aminoimidazole => ADP + Phosphate + H+ + SAICAR | cytosol | 6.3.2.6 | THERU_RS01590 | -
XMP:pyrophosphate phosphoribosyltransferase | PRPP + XAN => PPi + H+ + XMP | cytosol | 2.4.2.22, 2.4.2.8 | THERU_RS06715 | -
ATP:IDP phosphotransferase | ATP + IDP <=> ADP + ITP | cytosol | 2.7.4.6 | THERU_RS03610 | -
ADPribose ribophosphohydrolase | H2O + ADPribose => AMP + 2 H+ + ribose-5-phosphate | cytosol | 3.6.1.-, 3.6.1.13, 3.6.1.21 | THERU_RS05055 | -
2'-Deoxyadenosine 5'-diphosphate:oxidized-thioredoxin 2'-oxidoreductase | ADP + trdrd => H2O + dADP + trdox | cytosol | 1.17.4.1 | THERU_RS00030 or THERU_RS00495 | -
ATP:dAMP phosphotransferase | ATP + H+ + dAMP <=> ADP + dADP | cytosol | 2.7.4.11, 2.7.4.3 | THERU_RS01485 | -
ATP:dADP phosphotransferase | ATP + dADP <=> ADP + dATP | cytosol | 2.7.4.6 | THERU_RS03610 | -
ATP:GTP 3'-diphosphotransferase | ATP + GTP <=> AMP + 2 H+ + Guanosine 5'-triphosphate,3'-diphosphate | cytosol | 2.7.6.5 | THERU_RS05080 | -
2'-Deoxyguanosine 5'-diphosphate:oxidized-thioredoxin 2'-oxidoreductase | GDP + trdrd => H2O + dGDP + trdox | cytosol | 1.17.4.1 | THERU_RS00030 or THERU_RS00495 | -

Genes: THERU_RS06715, THERU_RS05230, THERU_RS01485, THERU_RS07190, THERU_RS02525, THERU_RS03650, THERU_RS04660, THERU_RS03610, THERU_RS03280, THERU_RS01315, THERU_RS01150, THERU_RS01590, THERU_RS01800, THERU_RS05055, THERU_RS05335, THERU_RS00030, THERU_RS00495, THERU_RS05080, THERU_RS00295, THERU_RS01370, THERU_RS01810, THERU_RS06770, THERU_RS01805, THERU_RS01575